680.0 (lanl/friendlyNets): Pyruvate metabolism
Organism: Vibrio campbellii
13 reactions and 18 genes.
The model file names no subsystems; reactions are grouped by the subsystem or pathway that their identifiers have in BiGG, VMH, KEGG or MetaCyc, so a group may be only a fragment of its pathway.

1. phosphate:oxaloacetate carboxy-lyase (adding phosphate;phosphoenolpyruvate-forming), EC 4.1.1.31
   Phosphate + Oxaloacetate + H+ <-> H2O + CO2 + Phosphoenolpyruvate  (cytosol)
   Genes: ppc [WP_045418935.1]

2. (R)-Lactaldehyde:NAD+ oxidoreductase, EC 1.1.1.21, 1.1.1.78, 1.1.1.79
   D-Lactaldehyde + NAD <-> NADH + H+ + 2-Oxopropanal  (cytosol)
   Genes: WP_077262164.1

3. (R)-S-Lactoylglutathione methylglyoxal-lyase (isomerizing), EC 4.4.1.5
   (R)-S-Lactoylglutathione <-> GSH + 2-Oxopropanal  (cytosol)
   Genes: gloA [WP_005536423.1] or WP_077262357.1 or WP_005426787.1

4. (S)-lactaldehyde:NAD+ oxidoreductase, EC 1.2.1.-, 1.2.1.21, 1.2.1.22
   L-Lactaldehyde + H2O + NAD <-> NADH + 2 H+ + L-Lactate  (cytosol)
   Genes: WP_077263202.1

5. (S)-Lactate:ferricytochrome-c 2-oxidoreductase, EC 1.1.2.3
   2 Cytochrome c3+ + L-Lactate <-> Pyruvate + 2 H+ + 2 Cytochrome c2+  (cytosol)
   Genes: WP_038882896.1

6. ATP:pyruvate,water phosphotransferase, EC 2.7.9.2
   H2O + ATP + Pyruvate -> Phosphate + AMP + Phosphoenolpyruvate + 3 H+  (cytosol)
   Genes: WP_077262826.1

7. (R)-Lactate:NAD+ oxidoreductase, EC 1.1.1.28
   NAD + D-Lactate <-> NADH + Pyruvate + H+  (cytosol)
   Genes: WP_077263468.1 or WP_077263052.1

8. Acetyl phosphate phosphohydrolase, EC 3.6.1.7
   H2O + Acetylphosphate -> Phosphate + Acetate + H+  (cytosol)
   Genes: WP_077261429.1

9. (R)-S-Lactoylglutathione hydrolase, EC 3.1.2.6
   (R)-S-Lactoylglutathione + H2O -> GSH + H+ + D-Lactate  (cytosol)
   Genes: gloB [WP_012128680.1]

10. Acetyl-CoA:formate C-acetyltransferase, EC 2.3.1.54
   Acetyl-CoA + Formate -> CoA + Pyruvate  (cytosol)
   Genes: WP_077262745.1 or WP_077262373.1 or WP_077261735.1

11. acetyl-CoA:glyoxylate C-acetyltransferase (thioester-hydrolysing, carboxymethyl-forming), EC 2.3.3.9, 4.1.3.2
   H2O + Acetyl-CoA + Glyoxalate -> CoA + H+ + L-Malate  (cytosol)
   Genes: WP_077261869.1

12. (S)-malate:NAD+ oxidoreductase (decarboxylating), EC 1.1.1.38, 1.1.1.39
   NAD + L-Malate -> NADH + CO2 + Pyruvate  (cytosol)
   Genes: WP_050905543.1

13. (S)-Malate:NADP+ oxidoreductase(oxaloacetate-decarboxylating), EC 1.1.1.40
   NADP + L-Malate -> NADPH + CO2 + Pyruvate  (cytosol)
   Genes: C1N50_RS01625 [WP_005451474.1]